# Tryptophan metabolism - Enterobacter sp. PGRG2
KEGG pathway enj00380
Organism: Enterobacter sp. PGRG2 (Prokaryotes > Bacteria > Enterobacteria > Enterobacter)
Projected from a reference pathway through KEGG orthologs, so not all of it need apply to this organism.
Class: Metabolism > Amino acid metabolism

[Reactions]
L-Tryptophan => Indole. L-Tryptophan + H2O <=> Indole + Pyruvate + Ammonia (R00673, EC 4.1.99.1). Catalysed by tryptophanase: tnaA (QRD42_00055).
3-Hydroxyanthranilate => Cinnavalininate. 2 3-Hydroxyanthranilate + 4 Oxygen <=> Cinnavalininate + 2 Superoxide + 2 Hydrogen peroxide + 2 H+ (R02670, EC 1.11.1.6). Catalysed by catalase: katE (QRD42_13450), katA (QRD42_18175).
2-Oxoadipate => Glutaryl-CoA. 2-Oxoadipate + CoA + NAD+ <=> Glutaryl-CoA + CO2 + NADH + H+ (R01933, EC 1.2.1.-). Catalysed by dihydrolipoyl dehydrogenase: lpdA (QRD42_08495); 2-oxoglutarate dehydrogenase E2 component (dihydrolipoamide succinyltransferase): odhB (QRD42_11235).
Crotonoyl-CoA => (S)-3-Hydroxybutanoyl-CoA. (S)-3-Hydroxybutanoyl-CoA <=> Crotonoyl-CoA + H2O (R03026, EC 4.2.1.17). Catalysed by 3-hydroxyacyl-CoA dehydrogenase / enoyl-CoA hydratase / 3-hydroxybutyryl-CoA epimerase: fadJ (QRD42_10485); 3-hydroxyacyl-CoA dehydrogenase / enoyl-CoA hydratase / 3-hydroxybutyryl-CoA epimerase / enoyl-CoA isomerase: fadB (QRD42_06055).
(S)-3-Hydroxybutanoyl-CoA => Acetoacetyl-CoA. (S)-3-Hydroxybutanoyl-CoA + NAD+ <=> Acetoacetyl-CoA + NADH + H+ (R01975, EC 1.1.1.35). Catalysed by 3-hydroxyacyl-CoA dehydrogenase / enoyl-CoA hydratase / 3-hydroxybutyryl-CoA epimerase: fadJ; 3-hydroxyacyl-CoA dehydrogenase / enoyl-CoA hydratase / 3-hydroxybutyryl-CoA epimerase / enoyl-CoA isomerase: fadB.
Acetoacetyl-CoA => Acetyl-CoA. 2 Acetyl-CoA <=> CoA + Acetoacetyl-CoA (R00238, EC 2.3.1.9). Catalysed by acetyl-CoA C-acetyltransferase: QRD42_01055.
